One subsystem of 2702.92 (emmamglass/bacterialvaginosis_interactions), a genome-scale metabolic model of Gardnerella vaginalis: 3 reactions and 4 genes.
The model file names no subsystems; reactions are grouped by the subsystem or pathway that their identifiers have in BiGG, VMH, KEGG or MetaCyc, so a group may be only a fragment of its pathway.
Gene identifiers with a prefix, such as gvg:HMPREF0421_20791, appear to be sequence matches in KEGG and can belong to other species.

reaction | equation | compartment | EC | gene rule | PMID
Transketolase, Putative | D-fructose-6-phosphate + Glyceraldehyde3-phosphate <=> D-Xylulose5-phosphate + D-Erythrose4-phosphate | cytosol | 2.2.1.1 | gvg:HMPREF0421_20791 or apv:Apar_0129 | -
Sedoheptulose 1,7-Bisphosphate D-Glyceraldehyde-3-Phosphate-Lyase | Glycerone-phosphate + D-Erythrose4-phosphate <=> Sedoheptulose 1,7-bisphosphate | cytosol | 4.1.2.-, 4.1.2.13 | gvg:HMPREF0421_20056 | -
D-fructose-6-phosphate D-erythrose-4-phosphate-lyase (adding phosphate, acetyl-phosphate-forming) | 6-O-phosphonato-beta-D-fructofuranose + Phosphate => H2O + Acetylphosphate + D-Erythrose4-phosphate | cytosol | 4.1.2.22 | gvg:HMPREF0421_20576 | -

Subsystem: Carbon fixation in photosynthetic organisms